Alanine and aspartate metabolism in Acinetobacter baumannii strain 470.1866
Subsystem of iCN718 strain model 470.1866, a genome-scale metabolic model of Acinetobacter baumannii strain 470.1866. It holds 7 reactions and 9 genes.

reaction | equation | compartment | EC | gene rule | PMID
Alanyl-tRNA synthetase | L-Alanine + ATP C10H12N5O13P3 + TRNA(Ala) ⇌ L-Alanyl-tRNA(Ala) + AMP C10H12N5O7P + Diphosphate | cytosol | 6.1.1.7 | ABAYE2595 | -
Aspartyl-tRNA(Asn) amidotransferase | L-Aspartyl-tRNA(Asn) + ATP C10H12N5O13P3 + L-Glutamine + H2O ⇌ ADP C10H12N5O10P2 + L-Asparaginyl-tRNA(Asn) + L-Glutamate + H+ + Phosphate | cytosol | 6.3.5.6 | gatB and ABAYE0698 and ABAYE0699 | -
Aspartate transaminase | 2-Oxoglutarate + L-Aspartate ⇌ L-Glutamate + Oxaloacetate | cytosol | 2.6.1.1 | ABAYE0951 | -
Nalpha-(beta-alanyl)-L-histidine hydrolase IR | L-Carnosine + H2O → Beta-Alanine + L-Histidine | cytosol | - | ABAYE1209 | -
Aspartyl-tRNA synthetase | L-Aspartate + ATP C10H12N5O13P3 + TRNA(Asp) → AMP C10H12N5O7P + L-Aspartyl-tRNA(Asp) + Diphosphate | cytosol | 6.1.1.12, 6.1.1.23 | ABAYE0588 | -
Asparagine synthase (glutamine-hydrolysing) | L-Aspartate + ATP C10H12N5O13P3 + L-Glutamine + H2O → AMP C10H12N5O7P + L-Asparagine + L-Glutamate + H+ + Diphosphate | cytosol | 6.3.5.4 | - | -
L-asparaginase | L-Asparagine + H2O → L-Aspartate + Ammonium | cytosol | 3.5.1.1, 3.5.1.38, 3.5.5.4 | ABAYE3351 or ABAYE2188 | -